B_wexlerae (DriesClose/Validation-PaRMMoSaHN): glyoxylate cycle
Organism: an organism or community that the file does not name
8 reactions and 2 genes.

- H2O + Acetyl-CoA + Oxaloacetate → H+ + CoA + Citrate in the cytosol. acetyl-CoA:oxaloacetate C-acetyltransferase (thioester-hydrolysing) (EC 2.3.3.3, 2.3.3.16, 2.3.3.1, 4.1.3.7), encoded by KMAKEL_18010.
- Citrate ⇌ Isocitrate in the cytosol. citrate hydroxymutase (EC 4.2.1.3, 4.2.1.4), encoded by KMAKEL_11535.
- Isocitrate ⇌ H2O + cis-Aconitate in the cytosol. isocitrate hydro-lyase (cis-aconitate-forming) (EC 4.2.1.3, 4.2.1.4), encoded by KMAKEL_11535.
- Citrate ⇌ H2O + cis-Aconitate in the cytosol. citrate hydro-lyase (cis-aconitate-forming) (EC 4.2.1.3, 4.2.1.4), encoded by KMAKEL_11535.
- D-threo-Isocitric acid ⇌ H2O + cis-Aconitate in the cytosol. isocitrate hydro-lyase (cis-aconitate-forming) (EC 4.2.1.3, 4.2.1.4), encoded by KMAKEL_11535.
- D-erythro-Isocitric acid ⇌ H2O + cis-Aconitate in the cytosol. isocitrate hydro-lyase (cis-aconitate-forming) (EC 4.2.1.3, 4.2.1.4), encoded by KMAKEL_11535.
- Citrate ⇌ D-threo-Isocitric acid in the cytosol. citrate hydroxymutase (EC 4.2.1.3, 4.2.1.4), encoded by KMAKEL_11535.
- Citrate ⇌ D-erythro-Isocitric acid in the cytosol. citrate hydroxymutase (EC 4.2.1.3, 4.2.1.4), encoded by KMAKEL_11535.